Tryptophan metabolism - Mycobacterium tuberculosis variant microti
KEGG pathway mmic00380
Organism: Mycobacterium tuberculosis variant microti (Prokaryotes > Bacteria > Actinomycetota > Mycobacterium)
Projected from a reference pathway through KEGG orthologs, so not all of it need apply to this organism.
Class: Metabolism > Amino acid metabolism

Reactions
- 3-Hydroxyanthranilate => Cinnavalininate. 2 3-Hydroxyanthranilate + 4 Oxygen <=> Cinnavalininate + 2 Superoxide + 2 Hydrogen peroxide + 2 H+ (R02670, EC 1.11.1.21). Catalysed by catalase-peroxidase: RN08_2120.
- Indole-3-acetaldehyde => Indole-3-acetate. Indole-3-acetaldehyde + NAD+ + H2O <=> Indole-3-acetate + NADH + H+ (R02678, EC 1.2.1.3). Catalysed by aldehyde dehydrogenase (NAD+): RN08_0168, RN08_0253, RN08_0857.
- (Indol-3-yl)acetamide => Indole-3-acetate. (Indol-3-yl)acetamide + H2O <=> Indole-3-acetate + Ammonia (R03096, EC 3.5.1.4). Catalysed by amidase: RN08_1412, RN08_2619, RN08_3182, RN08_3499, RN08_3723.
- 3-Hydroxykynurenamine => 4,8-Dihydroxyquinoline. 3-Hydroxykynurenamine + Oxygen <=> 4,8-Dihydroxyquinoline + Ammonia + Hydrogen peroxide (R04907, EC 1.4.3.4). Catalysed by monoamine oxidase: RN08_3493.
- 2-Oxoadipate => Glutaryl-CoA. 2-Oxoadipate + CoA + NAD+ <=> Glutaryl-CoA + CO2 + NADH + H+ (R01933, EC 1.2.1.-). Catalysed by dihydrolipoyl dehydrogenase: RN08_0515.
- Glutaryl-CoA => Crotonoyl-CoA. Glutaryl-CoA + Electron-transferring flavoprotein <=> Crotonoyl-CoA + Reduced electron-transferring flavoprotein + CO2 (R02488, EC 1.3.8.6). Catalysed by glutaryl-CoA dehydrogenase: RN08_0451.
- Crotonoyl-CoA => (S)-3-Hydroxybutanoyl-CoA. (S)-3-Hydroxybutanoyl-CoA <=> Crotonoyl-CoA + H2O (R03026, EC 4.2.1.17). Catalysed by enoyl-CoA hydratase: RN08_1202, RN08_1647, RN08_2751, RN08_3350; 3-hydroxyacyl-CoA dehydrogenase / enoyl-CoA hydratase / 3-hydroxybutyryl-CoA epimerase: RN08_0956.
- (S)-3-Hydroxybutanoyl-CoA => Acetoacetyl-CoA. (S)-3-Hydroxybutanoyl-CoA + NAD+ <=> Acetoacetyl-CoA + NADH + H+ (R01975, EC 1.1.1.35). Catalysed by 3-hydroxyacyl-CoA dehydrogenase / enoyl-CoA hydratase / 3-hydroxybutyryl-CoA epimerase: RN08_0956.
- Acetoacetyl-CoA => Acetyl-CoA. 2 Acetyl-CoA <=> CoA + Acetoacetyl-CoA (R00238, EC 2.3.1.9). Catalysed by acetyl-CoA C-acetyltransferase: RN08_0275, RN08_0955, RN08_1018, RN08_1206, RN08_1482, RN08_2072, RN08_3898.
- 5-Hydroxykynurenamine => 4,6-Dihydroxyquinoline. 5-Hydroxykynurenamine + H2O + Oxygen <=> 4,6-Dihydroxyquinoline + Ammonia + Hydrogen peroxide + H2O (R04908, EC 1.4.3.4). Catalysed by monoamine oxidase: RN08_3493.
- Serotonin => 5-Hydroxyindoleacetaldehyde. Serotonin + H2O + Oxygen <=> 5-Hydroxyindoleacetaldehyde + Ammonia + Hydrogen peroxide (R02908, EC 1.4.3.4). Catalysed by monoamine oxidase: RN08_3493.
- 5-Hydroxyindoleacetaldehyde => 5-Hydroxyindoleacetate. 5-Hydroxyindoleacetaldehyde + NAD+ + H2O <=> 5-Hydroxyindoleacetate + H+ + NADH (R04903, EC 1.2.1.3). Catalysed by aldehyde dehydrogenase (NAD+): RN08_0168, RN08_0253, RN08_0857.
- Tryptamine => Indole-3-acetaldehyde. Tryptamine + H2O + Oxygen <=> Indole-3-acetaldehyde + Ammonia + Hydrogen peroxide (R02173, EC 1.4.3.4). Catalysed by monoamine oxidase: RN08_3493.
